One subsystem of KBase model GCF_000196175.1, a genome-scale metabolic model of Bdellovibrio bacteriovorus HD100: 18 reactions and 12 genes.
The model file names no subsystems; reactions are grouped by the subsystem or pathway that their identifiers have in BiGG, VMH, KEGG or MetaCyc, so a group may be only a fragment of its pathway.

1. phosphoenolpyruvate:D-arabinose-5-phosphate C-(1-carboxyvinyl)transferase (phosphate-hydrolysing, 2-carboxy-2-oxoethyl-forming), EC 2.5.1.55, 4.1.2.16
   H2O + Phosphoenolpyruvate + D-Arabinose5-phosphate → Phosphate + 3-Deoxy-D-manno-octulosonate8-phosphate  (cytosol)
   Genes: kdsA

2. 3-Deoxy-D-manno-octulosonate-8-phosphate 8-phosphohydrolase, EC 3.1.3.45
   H2O + 3-Deoxy-D-manno-octulosonate8-phosphate → Phosphate + KDO  (cytosol)
   Genes: BD_RS03785

3. CTP:3-deoxy-D-manno-octulosonate cytidylyltransferase, EC 2.7.7.38
   CTP + KDO → PPi + H+ + CMP-KDO  (cytosol)
   Genes: kdsB

4. CMP-3-deoxy-D-manno-oct-2-ulosonate:(KDO)-lipid IVA 3-deoxy-D-manno-oct-2-ulosonate transferase, EC 2.4.99.13
   CMP-KDO + KDO-lipid IV(A) → CMP + H+ + kdo2-lipid iva  (cytosol)

5. Endotoxin Synthesis (lauroyl transferase), EC 2.3.1.-, 2.3.1.241
   kdo2-lipid iva + Dodecanoyl-ACP → Lauroyl-KDO2-lipid IV(A) + ACP  (cytosol)
   Genes: BD_RS06795

6. Endotoxin Synthesis (myristoyl transferase), EC 2.3.1.-
   Lauroyl-KDO2-lipid IV(A) + Myristoyl-ACP → kdo2-lipid a + ACP  (cytosol)

7. CMP-3-deoxy-D-manno-oct-2-ulosonate:lipid IVA 3-deoxy-D-manno-oct-2-ulosonate transferase, EC 2.4.99.12
   CMP-KDO + Lipid IV(A) → CMP + H+ + KDO-lipid IV(A)  (cytosol)

8. (R)-3-Hydroxytetradecanoly-[acyl-carrier-protein]:UDP-N-acetyl-glucosamine 3-O-(3-hydroxytetradecanoyl)transferase, EC 2.3.1.129
   UDP-N-acetylglucosamine + H+ + HMA → UDP-3-O-(beta-hydroxymyristoyl)-N-acetylglucosamine + ACP  (cytosol)
   Genes: lpxA

9. UDP-3-O-[(3R)-3-hydroxymyristoyl]-N-acetylglucosamine amidohydrolase, EC 3.5.1.108
   H2O + UDP-3-O-(beta-hydroxymyristoyl)-N-acetylglucosamine ⇌ Acetate + UDP-3-O-(beta-hydroxymyristoyl)-D-glucosamine  (cytosol)
   Genes: lpxC

10. (3R)-3-hydroxymyristoyl-[acyl-carrier protein]:UDP-3-O-[(3R)-3-hydroxymyristoyl]-alpha-D-glucosamine N-acetyltransferase, EC 2.3.1.191
   UDP-3-O-(beta-hydroxymyristoyl)-D-glucosamine + HMA → UDP-2,3-bis(3-hydroxytetradecanoyl)glucosamine + ACP  (cytosol)
   Genes: lpxD

11. UDP-2,3-bis(3-hydroxytetradecanoyl)glucosamine:2,3-bis-(3-hydroxytetradecanoyl)-alpha-D-glucosaminyl-1-phosphate 2,3-bis(3-hydroxytetradecanoyl)-glucosaminyltransferase, EC 2.4.1.182
   UDP-2,3-bis(3-hydroxytetradecanoyl)glucosamine + Lipid X ⇌ UDP + Lipid A disaccharide  (cytosol)
   Genes: lpxB

12. ATP:2,3,2',3'-tetrakis(3-hydroxytetradecanoyl)-D-glucosaminyl-beta-D-1,6-glucosaminyl-alpha-phosphate 4-O'-phosphotransferase, EC 2.7.1.130
   ATP + Lipid A disaccharide ⇌ ADP + H+ + Lipid IV(A)  (cytosol)
   Genes: lpxK

13. UDP-2,3-bis[(3R)-3-hydroxymyristoyl]-alpha-D-glucosamine 2,3-bis[(3R)-3-hydroxymyristoyl]-beta-D-glucosaminyl 1-phosphate phosphohydrolase, EC 3.6.1.54
   H2O + UDP-2,3-bis(3-hydroxytetradecanoyl)glucosamine → 2 H+ + UMP + Lipid X  (cytosol)
   Genes: BD_RS14605

14. D-glycero-beta-D-manno-heptose-7-phosphate aldose-ketose-isomerase, EC 5.3.1.28
   Sedoheptulose7-phosphate → D-Glycero-D-manno-heptose7-phosphate  (cytosol)

15. ATP:D-glycero-beta-D-manno-heptose 7-phosphate 1-phosphotransferase, EC 2.7.1.167
   ATP + D-Glycero-D-manno-heptose7-phosphate → ADP + H+ + D-Glycero-D-manno-heptose1-7-bisphosphate  (cytosol)

16. D-glycero-beta-D-manno-heptose 1,7-bisphosphate 7-phosphohydrolase, EC 3.1.3.82
   H2O + D-Glycero-D-manno-heptose1-7-bisphosphate → Phosphate + D-Glycero-D-manno-heptose1-phosphate  (cytosol)
   Genes: BD_RS13475

17. ATP:D-glycero-beta-D-manno-heptose 1-phosphate adenylyltransferase, EC 2.7.7.70
   ATP + D-Glycero-D-manno-heptose1-phosphate → PPi + ADP-D-glycero-D-manno-heptose  (cytosol)

18. ADP-D-glycero-D-manno-heptose 6-epimerase, EC 5.1.3.20
   ADP-D-glycero-D-manno-heptose ⇌ ADP-L-glycero-D-manno-heptose  (cytosol)
   Genes: rfaD

Subsystem: Lipopolysaccharide biosynthesis